AGORA2 Lactobacillus ruminis ATCC 25644: Urea cycle
Organism: Lactobacillus ruminis ATCC 25644
6 reactions and 6 genes.
Reactions are grouped by the subsystem they have in other AGORA2 strains.

- Acetyl-CoA + L-glutamate -> N-acetyl-L-glutamate(2-) + CoA + H+ in the cytoplasm. N-acetylglutamate synthase (EC 2.3.1.1), encoded by 525362.3.250_19_1.peg or 525362.3.250_19_1.peg.
- N(2)-acetyl-L-ornithine + H2O <-> Acetate + Ornithine in the cytoplasm. Acetylornithine deacetylase, reversible (EC 3.5.1.14, 3.5.1.16), encoded by 525362.3.189_8.peg or 525362.3.248_8.peg.
- Carbamoyl phosphate + Ornithine <-> L-citrulline + H+ + phosphate in the cytoplasm. ornithine carbamoyltransferase (EC 2.1.3.3), encoded by 525362.3.247_21.peg.
- H+ + Ornithine -> CO2 + Putrescine in the cytoplasm. Ornithine Decarboxylase (EC 4.1.1.17), encoded by 525362.3.peg.329.
- 2-acetamido-5-oxopentanoate + NADP+ + phosphate <-> N-acetyl-L-gamma-glutamyl phosphate(3-) + H+ + NADPH in the cytoplasm. N-acetyl-g-glutamyl-phosphate reductase (EC 1.2.1.38), encoded by 525362.3.249_5.peg.
- L-Glutamate 5-semialdehyde -> 1-Pyrroline-5-carboxylate + H2O + H+ in the cytoplasm. L-Glutamate 5-Semialdehyde Dehydratase (Spontaneous), no gene assigned.